A KEGG organism pathway
Organism: Wolbachia endosymbiont of Diaphorina citri (Prokaryotes > Bacteria > Alphaproteobacteria > Wolbachia)
Derived from the reference map by orthology, which does not show that the pathway is active here.
Only part of this genome's gene assignments is listed here.

[Reactions]
  Succinate <=> Fumarate. Quinone + Succinate <=> Hydroquinone + Fumarate (R02164, EC 1.3.5.1). Catalysed by succinate dehydrogenase flavoprotein subunit: FK497_04850; succinate dehydrogenase iron-sulfur subunit: FK497_04740; succinate dehydrogenase cytochrome b subunit: sdhC (FK497_02080); succinate dehydrogenase membrane anchor subunit: sdhD (FK497_02075).
  Fumarate <=> (S)-Malate. (S)-Malate <=> Fumarate + H2O (R01082, EC 4.2.1.2). Catalysed by fumarate hydratase, class II: fumC (FK497_00660).
  Oxaloacetate => (S)-Malate. (S)-Malate + NAD+ <=> Oxaloacetate + NADH + H+ (R00342, EC 1.1.1.37). Catalysed by malate dehydrogenase: mdh (FK497_02370).
  Succinate => Succinyl-CoA. ATP + Succinate + CoA <=> ADP + Orthophosphate + Succinyl-CoA (R00405, EC 6.2.1.5). Catalysed by succinyl-CoA synthetase alpha subunit: sucD (FK497_02790); succinyl-CoA synthetase beta subunit: sucC (FK497_02785).
  2-Oxoglutarate => Isocitrate. Isocitrate + NADP+ <=> 2-Oxoglutarate + CO2 + NADPH + H+ (R00267, EC 1.1.1.42). Catalysed by isocitrate dehydrogenase: icd (FK497_04565).
  Isocitrate => cis-Aconitate. Isocitrate <=> cis-Aconitate + H2O (R01900, EC 4.2.1.3). Catalysed by aconitate hydratase A / 2-methylisocitrate dehydratase: acnA (FK497_01970).
  cis-Aconitate => Citrate. Citrate <=> cis-Aconitate + H2O (R01325, EC 4.2.1.3). Catalysed by aconitate hydratase A / 2-methylisocitrate dehydratase: acnA.
  10-Formyltetrahydrofolate => 5,10-Methenyltetrahydrofolate. 5,10-Methenyltetrahydrofolate + H2O <=> 10-Formyltetrahydrofolate + H+ (R01655, EC 3.5.4.9). Catalysed by methylenetetrahydrofolate dehydrogenase (NADP+) / methenyltetrahydrofolate cyclohydrolase: folD (FK497_03675).
  5,10-Methenyltetrahydrofolate => 5,10-Methylenetetrahydrofolate. 5,10-Methylenetetrahydrofolate + NADP+ <=> 5,10-Methenyltetrahydrofolate + NADPH (R01220, EC 1.5.1.5). Catalysed by methylenetetrahydrofolate dehydrogenase (NADP+) / methenyltetrahydrofolate cyclohydrolase: folD.

This pathway is Carbon fixation pathways in prokaryotes - Wolbachia endosymbiont of Diaphorina citri.
KEGG pathway wenc00720
Class: Metabolism > Energy metabolism
